urate conversion to allantoin II in an organism or community that the file does not name
Subsystem of bin_019 (David-Lee86/min-com-choc), a genome-scale metabolic model of an organism or community that the file does not name. It holds 3 reactions and 3 genes.

1. FAD-dependent urate hydroxylase (RXN-11186)
   urate + NADH + H+ + dioxygen => (S)-5-hydroxyisourate + NAD+ + H2O  (cytosol)
   Genes: bin_019_contig15_226346_227503_+

2. 5-Hydroxyisourate amidohydrolase (3.5.2.17-RXN)
   (S)-5-hydroxyisourate + H2O => (S)-2-oxo-4-hydroxy-4-carboxy-5-ureidoimidazoline + H+  (cytosol)
   Genes: bin_019_contig28_43472_43807_+

3. rxn04456 (RXN-6201)
   H+ + (S)-2-oxo-4-hydroxy-4-carboxy-5-ureidoimidazoline => (S)-(+)-allantoin + CO2  (cytosol)
   Genes: bin_019_contig28_42981_43475_+